One subsystem of 1002367.3 (emmamglass/ProbioticsAndWomensHealth), a genome-scale metabolic model of Leyella stercorea DSM 18206: 5 reactions and 11 genes.
The model file names no subsystems; reactions are grouped by the subsystem or pathway that their identifiers have in BiGG, VMH, KEGG or MetaCyc, so a group may be only a fragment of its pathway.
The model names genes by KEGG entries, such as poc:NCTC13071_01779. These are probably homologs, not this organism's own genes.

1. ATP:carbamate phosphotransferase, EC 2.7.2.2
   Carbamate + ATP <-> ADP + Carbamoylphosphate  (cytosol)
   Genes: poc:NCTC13071_01779 or haxi:HAALTHF_04080n or poc:NCTC13071_01778

2. reduced ferredoxin:dinitrogen oxidoreductase (ATP-hydrolysing), EC 1.18.6.1
   N2 + 16 H2O + 16 ATP + 8 Reducedferredoxin <-> H2 + 16 ADP + 16 Phosphate + 2 NH3 + 6 H+ + 8 Oxidizedferredoxin  (cytosol)
   Genes: chd:Calhy_2145 or hha:Hhal_0274 or kor:AWR26_13280 or mvn:Mevan_1152

3. Hydroxylamine Reductase (Nadh), EC 1.7.1.10, 1.7.99.1
   Hydroxylamine + NADH + 2 H+ -> H2O + NAD + NH3  (cytosol)
   Genes: dto:TOL2_C09830

4. ammonia:ferricytochrome-c oxidoreductase, EC 1.7.2.2
   2 H2O + NH3 + 6 Cytochrome c3+ <-> 7 H+ + Nitrite + 6 Cytochrome c2+  (cytosol)
   Genes: eic:NT01EI_3158

5. ammonium-hydroxide:NADP+ oxidoreductase, EC 1.7.1.4
   Nitrite + 3 NADH + 4 H+ -> NH4OH + H2O + 3 NAD  (cytosol)
   Genes: tma:TM0754 or dal:Dalk_2354

Subsystem: Nitrogen metabolism